Fatty acid biosynthesis in Parabacteroides distasonis
Subsystem of 823.0 (lanl/friendlyNets), a genome-scale metabolic model of Parabacteroides distasonis. It holds 36 reactions and 22 genes.
The model file names no subsystems; reactions are grouped by the subsystem or pathway that their identifiers have in BiGG, VMH, KEGG or MetaCyc, so a group may be only a fragment of its pathway.

1. (3R)-3-Hydroxybutanoyl-[acyl-carrier-protein] hydro-lyase (rxn05334_c0), EC 2.3.1.85, 2.3.1.86, 4.2.1.58
   (R)-3-Hydroxyoctanoyl-[acyl-carrier protein] <-> (2E)-Octenoyl-[acp] + H2O  (cytosol)
   Genes: QIX64046.1

2. Octanoyl-[acyl-carrier protein]:malonyl-CoA C-acyltransferase(decarboxylating, oxoacyl- and enoyl-reducing) (rxn05325_c0), EC 1.3.1.9, 2.3.1.86
   NADH + H+ + (2E)-Octenoyl-[acp] -> NAD + Octanoyl-ACP  (cytosol)
   Genes: QIX65341.1

3. fatty-acyl-ACP hydrolase (rxn08438_c0), EC 3.1.2.-, 3.1.2.14
   Octanoyl-ACP + H2O -> octanoate + H+ + ACP  (cytosol)
   Genes: QIX64017.1

4. [Acyl-carrier-protein] acetyltransferase (rxn05458_c0)
   hexadecanoyl-acp + CoA + H+ <-> Palmitoyl-CoA + ACP  (cytosol)
   Genes: QIX66283.1

5. Malonyl-CoA:[acyl-carrier-protein] S-malonyltransferase (rxn05465_c0), EC 2.3.1.39, 2.3.1.85, 2.3.1.86
   H+ + Malonyl-CoA + ACP <-> CoA + Malonyl-acyl-carrierprotein-  (cytosol)
   Genes: QIX65595.1 or QIX64817.1 or QIX66283.1

6. butyryl-[acyl-carrier protein]:malonyl-[acyl-carrier-protein] C-acyltransferase (decarboxylating) (rxn05346_c0), EC 2.3.1.179, 2.3.1.180, 2.3.1.41
   Butyryl-ACP + Malonyl-acyl-carrierprotein- -> 3-Oxohexanoyl-[acp] + CO2 + ACP  (cytosol)
   Genes: QIX64818.1

7. (3R)-3-Hydroxyhexanoyl-[acyl-carrier-protein]:NADP+ oxidoreductase (rxn05337_c0), EC 1.1.1.100, 2.3.1.85, 2.3.1.86
   D-3-Hydroxyhexanoyl-[acp] + NADP <-> NADPH + 3-Oxohexanoyl-[acp]  (cytosol)
   Genes: QIX67287.1

8. acetyl-CoA:[acyl-carrier-protein] S-acetyltransferase (rxn05349_c0), EC 2.3.1.179, 2.3.1.180, 2.3.1.38
   Acetyl-CoA + ACP <-> CoA + Acetyl-ACP  (cytosol)
   Genes: QIX65595.1 or QIX64817.1

9. Acyl-[acyl-carrier-protein]:malonyl-[acyl-carrier-protein] C-acyltransferase (decarboxylating) (rxn05347_c0), EC 2.3.1.179, 2.3.1.180, 2.3.1.41
   Acetyl-ACP + Malonyl-acyl-carrierprotein- -> CO2 + Acetoacetyl-ACP + ACP  (cytosol)
   Genes: QIX64818.1

10. (3R)-3-Hydroxybutanoyl-[acyl-carrier protein]:NADP+ oxidoreductase (rxn05339_c0), EC 1.1.1.100, 2.3.1.85, 2.3.1.86
   NADP + (R)-3-Hydroxybutanoyl-[acyl-carrier protein] <-> NADPH + Acetoacetyl-ACP  (cytosol)
   Genes: QIX67287.1

11. hexanoyl-[acyl-carrier protein]:malonyl-[acyl-carrier-protein] C-acyltransferase (decarboxylating) (rxn05350_c0), EC 2.3.1.179, 2.3.1.180, 2.3.1.41
   Hexanoyl-ACP + H+ + Malonyl-acyl-carrierprotein- -> 3-oxooctanoyl-acp + CO2 + ACP  (cytosol)
   Genes: QIX64818.1

12. (3R)-3-Hydroxyoctanoyl-[acyl-carrier-protein]:NADP+ oxidoreductase (rxn05341_c0), EC 1.1.1.100, 2.3.1.85, 2.3.1.86
   NADP + (R)-3-Hydroxyoctanoyl-[acyl-carrier protein] <-> NADPH + H+ + 3-oxooctanoyl-acp  (cytosol)
   Genes: QIX67287.1

13. FabH (rxn08766_c0), EC 2.3.1.180
   Acetyl-CoA + Malonyl-acyl-carrierprotein- -> Acetoacetyl-ACP + CoA + CO2  (cytosol)
   Genes: QIX67288.1 or QIX64440.1

14. Decanoyl-[acyl-carrier protein]:malonyl-[acyl-carrier-protein] C-acyltransferase (decarboxylating) (rxn05348_c0), EC 2.3.1.179, 2.3.1.180, 2.3.1.41
   Decanoyl-ACP + Malonyl-acyl-carrierprotein- -> 3-oxododecanoyl-acp + CO2 + ACP  (cytosol)
   Genes: QIX64818.1

15. (3R)-3-Hydroxydodecanoyl-[acyl-carrier-protein]:NADP+ oxidoreductase (rxn05340_c0), EC 1.1.1.100, 2.3.1.85, 2.3.1.86
   D-3-Hydroxydodecanoyl-[acp] + NADP <-> NADPH + 3-oxododecanoyl-acp  (cytosol)
   Genes: QIX67287.1

16. dodecanoyl-[acyl-carrier-protein]:malonyl-[acyl-carrier-protein] C-acyltransferase (decarboxylating) (rxn05345_c0), EC 2.3.1.179, 2.3.1.180, 2.3.1.41
   Dodecanoyl-ACP + Malonyl-acyl-carrierprotein- -> 3-oxotetradecanoyl-acp + CO2 + ACP  (cytosol)
   Genes: QIX64818.1

17. (3R)-3-Hydroxytetradecanoyl-[acyl-carrier-protein]:NADP+ oxidoreductase (rxn05342_c0), EC 1.1.1.100, 2.3.1.85, 2.3.1.86
   NADP + HMA <-> NADPH + 3-oxotetradecanoyl-acp  (cytosol)
   Genes: QIX67287.1

18. Tetradecanoyl-[acyl-carrier protein]:malonyl-[acyl-carrier-protein] C-acyltransferase (decarboxylating) (rxn05344_c0), EC 2.3.1.179, 2.3.1.180, 2.3.1.41
   Myristoyl-ACP + Malonyl-acyl-carrierprotein- -> CO2 + 3-oxohexadecanoyl-acp + ACP  (cytosol)
   Genes: QIX64818.1

19. (3R)-3-Hydroxypalmitoyl-[acyl-carrier-protein]:NADP+ oxidoreductase (rxn05336_c0), EC 1.1.1.100, 2.3.1.85, 2.3.1.86
   R-3-hydroxypalmitoyl-acyl-carrierprotein- + NADP <-> 3-oxohexadecanoyl-acp + NADPH  (cytosol)
   Genes: QIX67287.1

20. Octanoyl-[acyl-carrier protein]:malonyl-[acyl-carrier-protein] C-acyltransferase (decarboxylating) (rxn05343_c0), EC 2.3.1.179, 2.3.1.180, 2.3.1.41
   Octanoyl-ACP + Malonyl-acyl-carrierprotein- -> CO2 + 3-oxodecanoyl-acp + ACP  (cytosol)
   Genes: QIX64818.1

21. (3R)-3-Hydroxydecanoyl-[acyl-carrier-protein]:NADP+ oxidoreductase (rxn05338_c0), EC 1.1.1.100, 2.3.1.85, 2.3.1.86
   (R)-3-Hydroxydecanoyl-[acyl-carrier protein] + NADP <-> 3-oxodecanoyl-acp + NADPH + H+  (cytosol)
   Genes: QIX67287.1

22. (3R)-3-Hydroxybutanoyl-[acyl-carrier-protein] hydro-lyase (rxn05329_c0), EC 4.2.1.58
   (R)-3-Hydroxybutanoyl-[acyl-carrier protein] <-> But-2-enoyl-[acyl-carrier protein] + H2O  (cytosol)
   Genes: QIX64046.1

23. Butyryl-[acyl-carrier protein]:malonyl-CoA C-acyltransferase(decarboxylating, oxoacyl- and enoyl-reducing) (rxn05322_c0), EC 1.3.1.9, 2.3.1.86
   NADH + 2 H+ + But-2-enoyl-[acyl-carrier protein] -> NAD + Butyryl-ACP  (cytosol)
   Genes: QIX65341.1

24. Decanoyl-[acyl-carrier protein]:malonyl-CoA C-acyltransferase(decarboxylating, oxoacyl- and enoyl-reducing) (rxn05327_c0), EC 1.3.1.9, 2.3.1.86
   (2E)-Decenoyl-[acp] + NADH + 2 H+ -> NAD + Decanoyl-ACP  (cytosol)
   Genes: QIX65341.1

25. fatty-acyl-ACP hydrolase (rxn08433_c0), EC 3.1.2.-, 3.1.2.14
   H2O + Decanoyl-ACP -> Decanoate + H+ + ACP  (cytosol)
   Genes: QIX64017.1

26. (3R)-3-Hydroxybutanoyl-[acyl-carrier-protein] hydro-lyase (rxn05330_c0), EC 2.3.1.85, 2.3.1.86, 4.2.1.58
   D-3-Hydroxyhexanoyl-[acp] <-> (2E)-Hexenoyl-[acp] + H2O  (cytosol)
   Genes: QIX64046.1

27. Hexanoyl-[acyl-carrier protein]:malonyl-CoA C-acyltransferase(decarboxylating, oxoacyl- and enoyl-reducing) (rxn05326_c0), EC 1.3.1.9, 2.3.1.86
   NADH + H+ + (2E)-Hexenoyl-[acp] -> NAD + Hexanoyl-ACP  (cytosol)
   Genes: QIX65341.1

28. (3R)-3-Hydroxybutanoyl-[acyl-carrier-protein] hydro-lyase (rxn05331_c0), EC 2.3.1.85, 2.3.1.86, 4.2.1.58
   D-3-Hydroxydodecanoyl-[acp] <-> H2O + (2E)-Dodecenoyl-[acp]  (cytosol)
   Genes: QIX64046.1

29. Dodecanoyl-[acyl-carrier protein]:malonyl-CoA C-acyltransferase(decarboxylating, oxoacyl- and enoyl-reducing) (rxn05324_c0), EC 1.3.1.9, 2.3.1.86
   (2E)-Dodecenoyl-[acp] + NADH + 2 H+ -> Dodecanoyl-ACP + NAD  (cytosol)
   Genes: QIX65341.1

30. Dodecanoyl-[acyl-carrier-protein] hydrolase (rxn06556_c0), EC 3.1.2.14, 3.1.2.21
   H2O + Dodecanoyl-ACP -> H+ + ddca + ACP  (cytosol)
   Genes: QIX64017.1

31. Acetyl-CoA:carbon-dioxide ligase (ADP-forming) (rxn00533_c0), EC 6.4.1.2
   ATP + Acetyl-CoA + H2CO3 -> ADP + Phosphate + H+ + Malonyl-CoA  (cytosol)
   Genes: QIX66546.1 or QIX65961.1 or QIX65374.1 or QIX66054.1 or QIX67602.1 or QIX65373.1 or QIX66546.1 or QIX65961.1 or QIX65374.1

32. Tetradecanoyl-[acyl-carrier protein]:malonyl-CoA C-acyltransferase(decarboxylating, oxoacyl- and enoyl-reducing) (rxn05323_c0), EC 1.3.1.9, 2.3.1.86
   (2E)-Tetradecenoyl-[acp] + NADH + 2 H+ -> NAD + Myristoyl-ACP  (cytosol)
   Genes: QIX65341.1

33. (3R)-3-Hydroxypalmitoyl-[acyl-carrier-protein] hydro-lyase (rxn05332_c0), EC 2.3.1.85, 2.3.1.86, 4.2.1.61
   R-3-hydroxypalmitoyl-acyl-carrierprotein- <-> H2O + (2E)-Hexadecenoyl-[acp]  (cytosol)
   Genes: QIX64046.1

34. Hexadecanoyl-[acyl-carrier protein]:malonyl-CoA C-acyltransferase(decarboxylating, oxoacyl- and enoyl-reducing) (rxn05328_c0), EC 1.3.1.9, 2.3.1.86
   (2E)-Hexadecenoyl-[acp] + NADH + H+ -> NAD + hexadecanoyl-acp  (cytosol)
   Genes: QIX65341.1

35. Oleoyl-[acyl-carrier-protein] hydrolase (rxn06033_c0), EC 2.3.1.85, 3.1.2.14
   H2O + hexadecanoyl-acp -> Palmitate + ACP  (cytosol)
   Genes: QIX64017.1

36. Palmitate:CoA ligase (AMP-forming) (rxn00947_c0), EC 6.2.1.3
   ATP + CoA + Palmitate -> PPi + AMP + H+ + Palmitoyl-CoA  (cytosol)
   Genes: QIX64759.1 or QIX67472.1 or QIX64741.1 or QIX65937.1 or QIX65596.1 or QIX66508.1